KBase model GCF_000832905.1: Citrate cycle (TCA cycle)
Organism: Heyndrickxia coagulans DSM 1 = ATCC 7050
11 reactions and 9 genes.
The model file names no subsystems; reactions are grouped by the subsystem or pathway that their identifiers have in BiGG, VMH, KEGG or MetaCyc, so a group may be only a fragment of its pathway.

reaction | equation | compartment | EC | gene rule | PMID
rxn00248_c0: (S)-malate:NAD+ oxidoreductase | NAD + L-Malate ⇌ NADH + Oxaloacetate + H+ | cytosol | 1.1.1.299, 1.1.1.37 | mdh [BF29_RS05185] | -
rxn00256_c0: acetyl-CoA:oxaloacetate C-acetyltransferase (thioester-hydrolysing) | H2O + Acetyl-CoA + Oxaloacetate → CoA + H+ + Citrate | cytosol | 2.3.3.1, 2.3.3.16, 2.3.3.3 | citZ [BF29_RS05195] | -
rxn00974_c0: citrate hydro-lyase (cis-aconitate-forming) | Citrate ⇌ H2O + cis-Aconitate | cytosol | 4.2.1.3, 4.2.1.4 | acnA [BF29_RS01875] | -
rxn01388_c0: isocitrate hydro-lyase (cis-aconitate-forming) | Isocitrate ⇌ H2O + cis-Aconitate | cytosol | 4.2.1.3 | acnA [BF29_RS01875] | -
rxn00285_c0: Succinate:CoA ligase (ADP-forming) | ATP + CoA + Succinate ⇌ ADP + Phosphate + Succinyl-CoA | cytosol | 6.2.1.5 | sucC [BF29_RS00755] and sucD [BF29_RS00760] | -
rxn01872_c0: succinyl-CoA:enzyme N6-(dihydrolipoyl)lysine S-succinyltransferase | Succinyl-CoA + Dihydrolipoamide ⇌ CoA + S-Succinyldihydrolipoamide | cytosol | 2.3.1.61 | odhB [BF29_RS01555] | -
rxn02376_c0: 3-Carboxy-1-hydroxypropyl-ThPP:lipoamde | Lipoamide + 3-Carboxy-1-hydroxypropyl-ThPP ⇌ TPP + S-Succinyldihydrolipoamide | cytosol | 1.2.4.2 | BF29_RS01550 | -
rxn00441_c0: 2-Oxoglutarate:Thiamin diphosphate 2-oxidoreductase(decarboxylating | 2-Oxoglutarate + TPP + H+ → CO2 + 3-Carboxy-1-hydroxypropyl-ThPP | cytosol | 1.2.4.2 | BF29_RS01550 | -
rxn00799_c0: (S)-malate hydro-lyase (fumarate-forming) | L-Malate ⇌ H2O + Fumarate | cytosol | 4.2.1.2 | fumC [BF29_RS15885] | -
rxn01387_c0: Isocitrate:NADP+ oxidoreductase (decarboxylating) | NADP + Isocitrate ⇌ NADPH + H+ + Oxalosuccinate | cytosol | 1.1.1.42 | icd [BF29_RS05190] | -
rxn00199_c0: oxalosuccinate carboxy-lyase (2-oxoglutarate-forming) | H+ + Oxalosuccinate → CO2 + 2-Oxoglutarate | cytosol | 1.1.1.42, 4.1.1.- | icd [BF29_RS05190] | -

Genes: icd, BF29_RS01550, odhB, mdh, sucC, sucD, fumC, acnA, citZ